PYRUVATE METABOLISM in an organism or community that the file does not name
Subsystem of AUG25_reduced_model_CF_ZeLa_P4_Bio147 (LewisLabUCSD/iCHO3K), a genome-scale metabolic model of an organism or community that the file does not name. It holds 23 reactions and 34 genes.

1. hydroxyacylglutathione hydrolase, mitochondrial, EC 3.1.2.6
   h2o + (r)-s-lactoylglutathionate(1-) -> H+ + reduced glutathione + (r)-lactate  (mitochondrion)
   Genes: Hagh

2. lactaldehyde dehydrogenase, mitochondrial
   h2o + NAD+ + (s)-lactaldehyde -> 2 H+ + NADH + (s)-lactate  (mitochondrion)
   Genes: Aldh6a1 or Aldh5a1 or Aldh4a1 or Aldh18a1 or Aldh2 or Aldh1b1

3. malic enzyme (NAD), mitochondrial, EC 1.1.1.38, 1.1.1.39
   NAD+ + (s)-malate(2-) -> pyruvate + NADH + co2  (mitochondrion)
   Genes: Me2

4. pyruvate carboxylase, EC 6.4.1.1
   pyruvate + atp c10h12n5o13p3 + bicarbonate -> H+ + oxaloacetate + adp c10h12n5o10p2 + phosphate  (mitochondrion)
   Genes: Pc

5. malic enzyme (NADP), EC 1.1.1.40
   NADP+ + (s)-malate(2-) -> co2 + NADPH + pyruvate  (cytosol)
   Genes: Me1

6. malic enzyme (NADP), mitochondrial, EC 1.1.1.40
   NADP+ + (s)-malate(2-) -> pyruvate + co2 + NADPH  (mitochondrion)
   Genes: Me3 or Me2

7. methyglyoxylate synthase 2 (from g3p)
   glyceraldehyde 3-phosphate -> phosphate + methylglyoxal  (cytosol)

8. aldose reductase (methylglyoxal), EC 1.1.1, 1.1.1.-
   H+ + NADPH + methylglyoxal -> NADP+ + acetol cytosol  (cytosol)
   Genes: LOC100751755 or Akr1b1 or Akr1a1

9. aldose reductase (acetol)
   H+ + NADPH + acetol cytosol -> NADP+ + (s)-propane-1,2-diol  (cytosol)
   Genes: LOC100751755 or Akr1b1 or Akr1a1

10. alcohol dehydrogenase (L-1,2-propanediol)
   NAD+ + (s)-propane-1,2-diol -> H+ + NADH + (s)-lactaldehyde  (cytosol)
   Genes: LOC100767633 or LOC100756617 or LOC100760081 or LOC100767061 or Adh7 or Adh5 or Adhfe1 or LOC100773005

11. alcohol dehydrogenase (L-lactaldehyde), EC 1.1.1.21, 1.1.1.6, 1.1.1.78
   NAD+ + (s)-lactaldehyde -> H+ + NADH + methylglyoxal  (cytosol)
   Genes: LOC100767633 or LOC100756617 or LOC100760081 or LOC100767061 or Adh7 or Adh5 or Adhfe1 or LOC100773005

12. Glyoxylate Reductase (NADP+)
   H+ + NADPH + methylglyoxal -> NADP+ + (r)-lactaldehyde  (cytosol)
   Genes: Grhpr

13. alcohol dehydrogenase (D-lactaldehyde)
   NAD+ + (r)-lactaldehyde -> H+ + NADH + methylglyoxal  (cytosol)
   Genes: LOC100767633 or LOC100756617 or LOC100760081 or LOC100767061 or Adh7 or Adh5 or Adhfe1 or LOC100773005

14. D-lactaldehyde dehydrogenase
   NADP+ + (r)-lactaldehyde <-> H+ + NADPH + methylglyoxal  (cytosol)
   Genes: Grhpr

15. D-Lactaldehyde:NAD+ 1-oxidoreductase, EC 1.1.1.78, 1.1.1.79
   H+ + NADH + methylglyoxal -> NAD+ + (r)-lactaldehyde  (cytosol)
   Genes: Akr1b1

16. D-Lactaldehyde:NAD+ oxidoreductase (glutathione-formylating)
   NAD+ + reduced glutathione + (r)-lactaldehyde <-> H+ + NADH + (r)-s-lactoylglutathionate(1-)  (cytosol)
   Genes: Adh5

17. hydroxyacylglutathione hydrolase, EC 3.1.2.6
   h2o + (r)-s-lactoylglutathionate(1-) -> H+ + reduced glutathione + (r)-lactate  (cytosol)
   Genes: Hagh

18. lactaldehyde dehydrogenase, EC 1.2.1.23, 1.2.1.3
   h2o + NAD+ + (r)-lactaldehyde -> 2 H+ + NADH + (r)-lactate  (cytosol)
   Genes: LOC100756470 or Aldh1a3 or LOC100755596 or LOC100757658 or LOC100757371 or Aldh7a1 or Aldh9a1 or Aldh3b2 or Aldh1a2

19. Propane-1,2-diol:NAD+ 1-oxidoreductase
   H+ + NADH + (r)-lactaldehyde -> NAD+ + (r)-propane-1,2-diol  (cytosol)
   Genes: Akr1b1

20. alcohol dehydrogenase (D-1,2-propanediol), EC 1.1.1.77
   NAD+ + (r)-propane-1,2-diol -> H+ + NADH + (r)-lactaldehyde  (cytosol)
   Genes: LOC100767633 or LOC100756617 or LOC100760081 or LOC100767061 or Adh7 or Adh5 or Adhfe1 or LOC100773005

21. Propane-1,2-diol:NADP+ 1-oxidoreductase, EC 1.1.1
   H+ + NADPH + (r)-lactaldehyde -> NADP+ + (r)-propane-1,2-diol  (cytosol)
   Genes: Akr1a1 or LOC100757262 or Akr1b8 or Akr1b1

22. Propane-1, 2-Diol:NAD+ 1-Oxidoreductase
   H+ + NADPH + (s)-lactaldehyde -> NADP+ + (r)-propane-1,2-diol  (cytosol)
   Genes: Akr1b1 or Akr1b8

23. lactaldehyde dehydrogenase, EC 1.2.1.22
   h2o + NAD+ + (s)-lactaldehyde -> 2 H+ + NADH + (s)-lactate  (cytosol)
   Genes: LOC100756470 or Aldh1a3 or LOC100755596 or LOC100757658 or LOC100757371 or Aldh7a1 or Aldh9a1 or Aldh3b2 or Aldh1a2

Genes: LOC100767633, LOC100756617, LOC100760081, LOC100767061, Adh7, Adh5, Adhfe1, LOC100773005, LOC100751755, Akr1b1, Akr1a1, Hagh, Akr1b8, Grhpr, LOC100756470, Aldh1a3, LOC100755596, LOC100757658, LOC100757371, Aldh7a1, Aldh9a1, Aldh3b2, Aldh1a2, Aldh6a1, Aldh5a1, Aldh4a1, Aldh18a1, Aldh2, Aldh1b1, Me2, Me1, Me3, Pc, LOC100757262